One subsystem of AAA028I14 (celawson87/reverseEcology), a genome-scale metabolic model of an organism or community that the file does not name: 3 reactions and 3 genes.
The model file names no subsystems; reactions are grouped by the subsystem or pathway that their identifiers have in BiGG, VMH, KEGG or MetaCyc, so a group may be only a fragment of its pathway.

- Acetyl-CoA + H2O + 3-Methyl-2-oxobutanoate → 2-Isopropylmalate + H+ + CoA in the cytosol. 3-Carboxy-3-hydroxy-4-methylpentanoate 3-methyl-2-oxobutanoate-lyase (EC 2.3.3.13, 4.1.3.12), encoded by AAA028I14_CDS_838.
- 2-Isopropylmalate ⇌ 2-Isopropylmaleate + H2O in the cytosol. 2-Isopropylmalate hydro-lyase (EC 4.2.1.33), encoded by AAA028I14_CDS_1370 or AAA028I14_CDS_1371.
- 3-Isopropylmalate ⇌ 2-Isopropylmaleate + H2O in the cytosol. 3-Isopropylmalate hydro-lyase (EC 4.2.1.33), encoded by AAA028I14_CDS_1371 and AAA028I14_CDS_1370.

Subsystem: Valine, leucine and isoleucine biosynthesis